Triacylglycerol Degradation TG(18:0/18:0/18:2(9Z,12Z)) (SMP0012628, PW013491)

Organism: Arabidopsis thaliana
Category: Metabolite Pathway / Metabolic

Summary
In higher plants, the primary seed storage reserve is triacylglycerol rather than carbohydrates. Thus, triacylglycerol degradation is an important pathway from which plants obtain energy for growth. First, triacylglycerol lipase, an enzyme localized to the oil body (storage vacuole) membrane, catalyzes the conversion of a triglyceride into a 1,2-diglyceride. Second, the predicted enzyme diglyceride lipase (coloured orange in the image) is theorized to catalyze the conversion of a 1,2-diglyceride iinto a 2-acylglycerol. Third, a 2-acylglycerol is spontaneously converted into a 1-monoglyceride. Fourth, acylhydrolase catalyzes the conversion of a 1-monoglyceride into glycerol. Fifth, glycerol kinase catalyzes the conversion of glycerol into glycerol 3-phosphate. Sixth, glycerol-3-phosphate dehydrogenase (coloured dark green in the image), localized to the mitochondrial inner membrane, catalyzes the conversion of glycerol 3-phosphate into glycerone phosphate.

Reactions
1. Water + TG(18:0/18:0/18:2(9Z,12Z))[iso3] => Linoleic acid + Hydrogen Ion + DG(18:0/18:0/0:0); catalysed by triacylglycerol lipase (SDP1); EC 3.1.1.3
2. Water + DG(18:0/18:0/0:0) => Stearic acid + Hydrogen Ion + MG(0:0/18:0/0:0); catalysed by diglyceride lipase (?); EC 3.1.1.34/3.1.1.79
3. MG(0:0/18:0/0:0) => MG(18:0/0:0/0:0); spontaneous
4. Water + MG(18:0/0:0/0:0) => Glycerol + Stearic acid + Hydrogen Ion; catalysed by acylhydrolase (DSEL); EC 3.1.1.23
5. Glycerol + Adenosine triphosphate <=> Adenosine diphosphate + Hydrogen Ion + Glycerol 3-phosphate; catalysed by glycerol kinase (NHO1); EC 2.7.1.30
6. Transport: Glycerol 3-phosphate [Cytosol] => Glycerol 3-phosphate [Mitochondrial Inner Membrane]; transporter: glycerol 3-phosphate transporter (?)
7. Glycerol 3-phosphate + an electron-transfer quinone => Glycerone phosphate + electron-transfer quinol; catalysed by glycerol-3-phosphate dehydrogenase (SDP6); EC 1.1.5.3

Linked pathways
diacylglycerol and triacylglycerol biosynthesis via TG(18:0/18:0/18:2(9Z,12Z))[iso3]

Proteins
glycerol kinase (NHO1, Q9M8L4); acylhydrolase (DSEL, O49523); glycerol 3-phosphate transporter (?, Z0Z000); glycerol-3-phosphate dehydrogenase (SDP6, Q9SS48); diglyceride lipase (?, Z0Z000); triacylglycerol lipase (SDP1, Q9LZA6)

Metabolites
Adenosine diphosphate; Adenosine triphosphate; DG(18:0/18:0/0:0); Glycerol; Glycerol 3-phosphate; Glycerone phosphate; Hydrogen Ion; Linoleic acid; MG(0:0/18:0/0:0); MG(18:0/0:0/0:0); Stearic acid; TG(18:0/18:0/18:2(9Z,12Z))[iso3]; Water; an electron-transfer quinone; electron-transfer quinol

References
PMID 22303259, PMID 21477884, PMID 14756771, PMID 12586344, PMID 11130712, PMID 27862469, PMID 11130713